A KEGG organism pathway
Organism: Streptomyces sp. 769 (Prokaryotes > Bacteria > Actinomycetota > Streptomyces)
Derived from the reference map by orthology, which does not show that the pathway is active here.

[Genes]
GZL_03518: ATP-dependent DNA helicase UvrD or PcrA [K03657; EC 5.6.2.4]
GZL_03523: UvrD/REP helicase [K03657; EC 5.6.2.4]
GZL_03913: ATP-dependent DNA helicase II [K03657; EC 5.6.2.4]
GZL_03619: exodeoxyribonuclease VII large subunit [K03601; EC 3.1.11.6]
GZL_03620: exonuclease small subunit [K03602; EC 3.1.11.6]
GZL_04651: single-stranded DNA-binding protein 1 [K03111]
GZL_05733: single-strand binding protein [K03111]
GZL_07632: single-strand binding protein [K03111]
GZL_00657: DNA polymerase III subunit alpha [K02337; EC 2.7.7.7]
GZL_06457: DNA polymerase III C alpha subunit [K02337; EC 2.7.7.7]
GZL_04681: DNA polymerase III C beta subunit [K02338; EC 2.7.7.7]
GZL_04399: DNA polymerase III subunits gamma and tau [K02343; EC 2.7.7.7]
GZL_05840: DNA polymerase III C delta subunit [K02340; EC 2.7.7.7]
GZL_04339: DNA polymerase III subunit delta [K02341; EC 2.7.7.7]
GZL_02725: DNA polymerase III subunit epsilon [K02342; EC 2.7.7.7]
GZL_06676: DNA polymerase III C epsilon subunit [K02342; EC 2.7.7.7]
GZL_07158: DNA polymerase III subunit epsilon [K02342; EC 2.7.7.7]
GZL_p00160: exonuclease RNase T and DNA polymerase III [K02342; EC 2.7.7.7]
GZL_03250: DNA ligase C NAD-dependent [K01972; EC 6.5.1.2]

This pathway is Mismatch repair - Streptomyces sp. 769.
KEGG pathway stre03430
Class: Genetic Information Processing > Replication and repair
